A KEGG organism pathway
Organism: Pontibacillus chungwhensis (Prokaryotes > Bacteria > Bacilli > Pontibacillus)
Genes are placed on KEGG's reference pathway by orthology. The organism may not use every step.

[Reaction sequence 1]
1. Pyruvate => (S)-2-Acetolactate. (S)-2-Acetolactate + CO2 <=> 2 Pyruvate (R00226, EC 2.2.1.6). Catalysed by acetolactate synthase I/II/III large subunit: ilvB (QNI29_07950), QNI29_10845, QNI29_13570; acetolactate synthase I/III small subunit: ilvN (QNI29_07945).
2. (S)-2-Acetolactate <=> 3-Hydroxy-3-methyl-2-oxobutanoic acid (R05071, EC 1.1.1.86). Catalysed by ketol-acid reductoisomerase: ilvC (QNI29_07940).
3. 3-Hydroxy-3-methyl-2-oxobutanoic acid => (R)-2,3-Dihydroxy-3-methylbutanoate. (R)-2,3-Dihydroxy-3-methylbutanoate + NADP+ <=> 3-Hydroxy-3-methyl-2-oxobutanoic acid + NADPH + H+ (R04440, EC 1.1.1.86). Catalysed by ketol-acid reductoisomerase: ilvC.
- Alternative to steps 2-3: (S)-2-Acetolactate => (R)-2,3-Dihydroxy-3-methylbutanoate. (R)-2,3-Dihydroxy-3-methylbutanoate + NADP+ <=> (S)-2-Acetolactate + NADPH + H+ (R04439, EC 1.1.1.86). Catalysed by ketol-acid reductoisomerase: ilvC.
4. (R)-2,3-Dihydroxy-3-methylbutanoate => 3-Methyl-2-oxobutanoic acid. (R)-2,3-Dihydroxy-3-methylbutanoate <=> 3-Methyl-2-oxobutanoic acid + H2O (R04441, EC 4.2.1.9). Catalysed by dihydroxy-acid dehydratase: ilvD (QNI29_07955).
5. 3-Methyl-2-oxobutanoic acid <=> L-Valine. L-Valine + 2-Oxoglutarate <=> 3-Methyl-2-oxobutanoic acid + L-Glutamate (R01214, EC 2.6.1.42). Catalysed by branched-chain amino acid aminotransferase: ilvE (QNI29_07960).
6. New starting compound: 2-Oxobutanoate => (S)-2-Aceto-2-hydroxybutanoate. Pyruvate + 2-Oxobutanoate <=> (S)-2-Aceto-2-hydroxybutanoate + CO2 (R08648, EC 2.2.1.6). Catalysed by acetolactate synthase I/II/III large subunit: ilvB, QNI29_10845, QNI29_13570; acetolactate synthase I/III small subunit: ilvN.
7. (S)-2-Aceto-2-hydroxybutanoate <=> (R)-3-Hydroxy-3-methyl-2-oxopentanoate (R05069, EC 1.1.1.86). Catalysed by ketol-acid reductoisomerase: ilvC.
8. (R)-3-Hydroxy-3-methyl-2-oxopentanoate => (R)-2,3-Dihydroxy-3-methylpentanoate. (R)-2,3-Dihydroxy-3-methylpentanoate + NADP+ <=> (R)-3-Hydroxy-3-methyl-2-oxopentanoate + NADPH + H+ (R05068, EC 1.1.1.86). Catalysed by ketol-acid reductoisomerase: ilvC.
9. (R)-2,3-Dihydroxy-3-methylpentanoate => (S)-3-Methyl-2-oxopentanoic acid. (R)-2,3-Dihydroxy-3-methylpentanoate <=> (S)-3-Methyl-2-oxopentanoic acid + H2O (R05070, EC 4.2.1.9). Catalysed by dihydroxy-acid dehydratase: ilvD.
10. (S)-3-Methyl-2-oxopentanoic acid <=> L-Isoleucine. L-Isoleucine + 2-Oxoglutarate <=> (S)-3-Methyl-2-oxopentanoic acid + L-Glutamate (R02199, EC 2.6.1.42). Catalysed by branched-chain amino acid aminotransferase: ilvE.

[Reaction sequence 2]
1. Oxaloacetate + Acetyl-CoA => Citrate. Citrate + CoA <=> Acetyl-CoA + H2O + Oxaloacetate (R00351, EC 2.3.3.5). Catalysed by 2-methylcitrate synthase: citZ (QNI29_15810).
2. Citrate => Isocitrate. Citrate <=> cis-Aconitate + H2O (R01325, EC 4.2.1.3). Catalysed by aconitate hydratase A / 2-methylisocitrate dehydratase: acnA (QNI29_10530). Then: Isocitrate <=> cis-Aconitate + H2O (R01900, EC 4.2.1.3). Catalysed by aconitate hydratase A / 2-methylisocitrate dehydratase: acnA. Alternatively: Citrate <=> Isocitrate (R01324, EC 4.2.1.3). Catalysed by aconitate hydratase A / 2-methylisocitrate dehydratase: acnA.
3. Isocitrate => 2-Oxoglutarate. Isocitrate + NADP+ <=> Oxalosuccinate + NADPH + H+ (R01899, EC 1.1.1.42). Catalysed by isocitrate dehydrogenase: icd (QNI29_15805). Then: Oxalosuccinate <=> 2-Oxoglutarate + CO2 (R00268, EC 1.1.1.42). Catalysed by isocitrate dehydrogenase: icd. Alternatively: Isocitrate + NADP+ <=> 2-Oxoglutarate + CO2 + NADPH + H+ (R00267, EC 1.1.1.42). Catalysed by isocitrate dehydrogenase: icd.

[Reaction sequence 3]
1. 3-Methyl-2-oxobutanoic acid + Acetyl-CoA => alpha-Isopropylmalate. alpha-Isopropylmalate + CoA <=> Acetyl-CoA + 3-Methyl-2-oxobutanoic acid + H2O (R01213, EC 2.3.3.13). Catalysed by 2-isopropylmalate synthase: QNI29_07935.
2. alpha-Isopropylmalate => (2R,3S)-3-Isopropylmalate. alpha-Isopropylmalate <=> 2-Isopropylmaleate + H2O (R03968, EC 4.2.1.33). Catalysed by 3-isopropylmalate/(R)-2-methylmalate dehydratase large subunit: leuC (QNI29_07925); 3-isopropylmalate/(R)-2-methylmalate dehydratase small subunit: leuD (QNI29_07920). Then: (2R,3S)-3-Isopropylmalate <=> 2-Isopropylmaleate + H2O (R04001, EC 4.2.1.33). Catalysed by 3-isopropylmalate/(R)-2-methylmalate dehydratase large subunit: leuC; 3-isopropylmalate/(R)-2-methylmalate dehydratase small subunit: leuD.
3. (2R,3S)-3-Isopropylmalate => 4-Methyl-2-oxopentanoate. (2R,3S)-3-Isopropylmalate + NAD+ <=> (2S)-2-Isopropyl-3-oxosuccinate + NADH + H+ (R04426, EC 1.1.1.85). Catalysed by 3-isopropylmalate dehydrogenase: leuB (QNI29_07930). Then: 4-Methyl-2-oxopentanoate + CO2 <=> (2S)-2-Isopropyl-3-oxosuccinate (R01652). Non-enzymatic.

[Reaction sequence 4 (genes listed for only part of it)]
1. Pyruvate => (R)-2-Methylmalate. Reaction R07399. No gene is listed for this step.
2. (R)-2-Methylmalate => 2-Methylmaleate. (R)-2-Methylmalate <=> 2-Methylmaleate + H2O (R03896, EC 4.2.1.35). Catalysed by 3-isopropylmalate/(R)-2-methylmalate dehydratase large subunit: leuC; 3-isopropylmalate/(R)-2-methylmalate dehydratase small subunit: leuD.
3. 2-Methylmaleate => D-erythro-3-Methylmalate. 2-Methylmaleate + H2O <=> D-erythro-3-Methylmalate (R03898, EC 4.2.1.35). Catalysed by 3-isopropylmalate/(R)-2-methylmalate dehydratase large subunit: leuC; 3-isopropylmalate/(R)-2-methylmalate dehydratase small subunit: leuD.
4. D-erythro-3-Methylmalate => 2-Oxobutanoate. 2-Oxobutanoate + CO2 + NADH + H+ <=> D-erythro-3-Methylmalate + NAD+ (R00994, EC 1.1.1.85). Catalysed by 3-isopropylmalate dehydrogenase: leuB.

[Further reactions]
- L-Aspartate => 4-Phospho-L-aspartate. ATP + L-Aspartate <=> ADP + 4-Phospho-L-aspartate (R00480, EC 2.7.2.4). Catalysed by aspartate kinase: dapG (QNI29_10245), QNI29_14100.
- 4-Phospho-L-aspartate => L-Aspartate 4-semialdehyde. L-Aspartate 4-semialdehyde + Orthophosphate + NADP+ <=> 4-Phospho-L-aspartate + NADPH + H+ (R02291, EC 1.2.1.11). Catalysed by aspartate-semialdehyde dehydrogenase: asd (QNI29_10240).
- Links 2-Oxoglutarate + L-Phenylalanine and L-Glutamate + Phenylpyruvate. L-Phenylalanine + 2-Oxoglutarate <=> Phenylpyruvate + L-Glutamate (R00694, EC 2.6.1.1). Catalysed by aspartate aminotransferase: QNI29_11380.
- Links 2-Oxoglutarate + L-Tyrosine and L-Glutamate + 3-(4-Hydroxyphenyl)pyruvate. L-Tyrosine + 2-Oxoglutarate <=> 3-(4-Hydroxyphenyl)pyruvate + L-Glutamate (R00734, EC 2.6.1.1). Catalysed by aspartate aminotransferase: QNI29_11380.
- 2-Oxoglutarate => Succinyl-CoA. 2-Oxoglutarate + CoA + NAD+ <=> Succinyl-CoA + CO2 + NADH + H+ (R08549, EC 1.2.1.105). Catalysed by 2-oxoglutarate dehydrogenase E1 component: QNI29_03715; dihydrolipoyl dehydrogenase: lpdA (QNI29_09155), QNI29_12955, lpdA (QNI29_14060); 2-oxoglutarate dehydrogenase E2 component (dihydrolipoamide succinyltransferase): odhB (QNI29_03720).
- 2-Oxoadipate => Glutaryl-CoA. 2-Oxoadipate + CoA + NAD+ <=> Glutaryl-CoA + CO2 + NADH + H+ (R01933, EC 1.2.1.-). Catalysed by dihydrolipoyl dehydrogenase: lpdA, QNI29_12955; 2-oxoglutarate dehydrogenase E2 component (dihydrolipoamide succinyltransferase): odhB.
- Pyruvate => Acetyl-CoA. Pyruvate + CoA + NAD+ <=> Acetyl-CoA + CO2 + NADH + H+ (R00209, EC 1.2.1.104). Catalysed by pyruvate dehydrogenase E1 component subunit alpha: pdhA (QNI29_09140), pdhA (QNI29_12970); pyruvate dehydrogenase E1 component subunit beta: QNI29_09145; dihydrolipoyl dehydrogenase: lpdA, QNI29_12955; pyruvate dehydrogenase E2 component (dihydrolipoyllysine-residue acetyltransferase): QNI29_09150, QNI29_12960.
- 3-Methyl-2-oxobutanoic acid => 2-Methylpropanoyl-CoA. 3-Methyl-2-oxobutanoic acid + CoA + NAD+ <=> 2-Methylpropanoyl-CoA + CO2 + NADH + H+ (R01210, EC 1.2.1.25). Catalysed by 2-oxoisovalerate dehydrogenase E1 component subunit alpha: QNI29_14055; 2-oxoisovalerate dehydrogenase E1 component subunit beta: QNI29_12965, QNI29_14050; dihydrolipoyl dehydrogenase: lpdA, QNI29_12955; 2-oxoisovalerate dehydrogenase E2 component (dihydrolipoyl transacylase): QNI29_14045.
- 2-Oxobutanoate <=> (S)-2-Aminobutanoate. (S)-2-Aminobutanoate + 2-Oxoglutarate <=> 2-Oxobutanoate + L-Glutamate (R10991, EC 2.6.1.42). Catalysed by branched-chain amino acid aminotransferase: ilvE.
- (S)-3-Methyl-2-oxopentanoic acid => (S)-2-Methylbutanoyl-CoA. (S)-3-Methyl-2-oxopentanoic acid + CoA + NAD+ <=> (S)-2-Methylbutanoyl-CoA + CO2 + NADH + H+ (R03171, EC 1.2.1.25). Catalysed by 2-oxoisovalerate dehydrogenase E1 component subunit alpha: QNI29_14055; 2-oxoisovalerate dehydrogenase E1 component subunit beta: QNI29_12965, QNI29_14050; dihydrolipoyl dehydrogenase: lpdA, QNI29_12955; 2-oxoisovalerate dehydrogenase E2 component (dihydrolipoyl transacylase): QNI29_14045.
- Oxaloacetate <=> L-Aspartate. L-Aspartate + 2-Oxoglutarate <=> Oxaloacetate + L-Glutamate (R00355, EC 2.6.1.1). Catalysed by aspartate aminotransferase: QNI29_11380.
- alpha-Isopropylmalate => (2R,3S)-3-Isopropylmalate. (2R,3S)-3-Isopropylmalate <=> alpha-Isopropylmalate (R10170, EC 4.2.1.33). Catalysed by 3-isopropylmalate/(R)-2-methylmalate dehydratase large subunit: leuC; 3-isopropylmalate/(R)-2-methylmalate dehydratase small subunit: leuD.
- (2R,3S)-3-Isopropylmalate => 4-Methyl-2-oxopentanoate. (2R,3S)-3-Isopropylmalate + NAD+ <=> 4-Methyl-2-oxopentanoate + CO2 + NADH + H+ (R10052, EC 1.1.1.85). Catalysed by 3-isopropylmalate dehydrogenase: leuB.
- 4-Methyl-2-oxopentanoate <=> L-Leucine. L-Leucine + 2-Oxoglutarate <=> 4-Methyl-2-oxopentanoate + L-Glutamate (R01090, EC 2.6.1.42). Catalysed by branched-chain amino acid aminotransferase: ilvE.
- 4-Methyl-2-oxopentanoate => 3-Methylbutanoyl-CoA. 4-Methyl-2-oxopentanoate + CoA + NAD+ <=> 3-Methylbutanoyl-CoA + CO2 + NADH + H+ (R01651, EC 1.2.1.25). Catalysed by 2-oxoisovalerate dehydrogenase E1 component subunit alpha: QNI29_14055; 2-oxoisovalerate dehydrogenase E1 component subunit beta: QNI29_12965, QNI29_14050; dihydrolipoyl dehydrogenase: lpdA, QNI29_12955; 2-oxoisovalerate dehydrogenase E2 component (dihydrolipoyl transacylase): QNI29_14045.
- 2-(2'-Methylthio)ethylmalic acid <=> 3-(2'-Methylthio)ethylmalic acid (R08620, EC 4.2.1.170). Catalysed by 3-isopropylmalate/(R)-2-methylmalate dehydratase large subunit: leuC.
- Links 2-Oxo-5-methylthiopentanoic acid and Homomethionine. 2-Oxo-5-methylthiopentanoic acid + L-Amino acid <=> Homomethionine + 2-Oxo acid (R08622, EC 2.6.1.-). Catalysed by branched-chain amino acid aminotransferase: ilvE.
- 2-(3'-Methylthio)propylmalic acid <=> 3-(3'-Methylthio)propylmalic acid (R08624, EC 4.2.1.170). Catalysed by 3-isopropylmalate/(R)-2-methylmalate dehydratase large subunit: leuC.
- Links 2-Oxo-6-methylthiohexanoic acid and Dihomomethionine. 2-Oxo-6-methylthiohexanoic acid + L-Amino acid <=> Dihomomethionine + 2-Oxo acid (R08626, EC 2.6.1.-). Catalysed by branched-chain amino acid aminotransferase: ilvE.
- 2-(4'-Methylthio)butylmalic acid <=> 3-(4'-Methylthio)butylmalic acid (R08628, EC 4.2.1.170). Catalysed by 3-isopropylmalate/(R)-2-methylmalate dehydratase large subunit: leuC.
- 2-(5'-Methylthio)pentylmalic acid <=> 3-(5'-Methylthio)pentylmalic acid (R08634, EC 4.2.1.170). Catalysed by 3-isopropylmalate/(R)-2-methylmalate dehydratase large subunit: leuC.
- 2-(6'-Methylthio)hexylmalic acid <=> 3-(6'-Methylthio)hexylmalic acid (R08641, EC 4.2.1.170). Catalysed by 3-isopropylmalate/(R)-2-methylmalate dehydratase large subunit: leuC.
- 2-(7'-Methylthio)heptylmalic acid <=> 3-(7'-Methylthio)heptylmalic acid (R08645, EC 4.2.1.170). Catalysed by 3-isopropylmalate/(R)-2-methylmalate dehydratase large subunit: leuC.

The pathway described above: 2-Oxocarboxylic acid metabolism - Pontibacillus chungwhensis
KEGG pathway pchu01210
Class: Pathway map

[Modules complete in this genome]
- Valine/isoleucine biosynthesis, pyruvate => valine / 2-oxobutanoate => isoleucine (M00019)
- Citrate cycle, first carbon oxidation, oxaloacetate => 2-oxoglutarate (M00010)
- Citrate cycle, second carbon oxidation, 2-oxoglutarate => oxaloacetate (M00011)
- Leucine biosynthesis, 2-oxoisovalerate => 2-oxoisocaproate (M00432)
- Pyruvate oxidation, pyruvate => acetyl-CoA (M00307)
